# Cardiolipin Biosynthesis CL(i-13:0/i-16:0/18:0/i-19:0) (PW602645)

Organism: Bos taurus
Category: Metabolic
Propagated by homology from PW459335

## Reactions among these elements
1. Dihydroxyacetone phosphate + NADH => Glycerol 3-phosphate + NAD; catalyst: Glycerol-3-phosphate dehydrogenase [NAD(+)], cytoplasmic (GPD1)
2. Isotridecanoyl-CoA + Glycerol 3-phosphate => Coenzyme A + LysoPA(i-13:0/0:0); catalyst: Glycerol-3-phosphate acyltransferase
3. LysoPA(i-13:0/0:0) + Isohexadecanoyl-CoA => PA(i-13:0/i-16:0) + Coenzyme A; catalyst: 1-Acyl-sn-glycerol-3-phosphate acyltransferase epsilon
4. Cytidine triphosphate + PA(i-13:0/i-16:0) => Pyrophosphate + CDP-DG(i-13:0/i-16:0); catalyst: Phosphatidate cytidylyltransferase 2
5. CDP-DG(i-13:0/i-16:0) + Glycerol 3-phosphate => PGP(i-13:0/i-16:0) + Cytidine monophosphate; catalyst: CDP-diacylglycerol--glycerol-3-phosphate 3-phosphatidyltransferase, mitochondrial

## Proteins
Glycerol-3-phosphate dehydrogenase [NAD(+)], cytoplasmic (GPD1, Q5EA88); Glycerol-3-phosphate dehydrogenase [NAD(+)], cytoplasmic (GPD1, Q2HJE6); Phosphatidate cytidylyltransferase 2 (CDS2, A0JNC1); CDP-diacylglycerol--glycerol-3-phosphate 3-phosphatidyltransferase, mitochondrial (PGS1, Q2KJ28); Glycerol-3-phosphate acyltransferase; 1-Acyl-sn-glycerol-3-phosphate acyltransferase epsilon; Phosphatidylglycerophosphatase and protein-tyrosine phosphatase 1; Cardiolipin synthase

## Genes in the diagram
GPAM, AGPAT4, PTPMT1, CRLS1

## Metabolites
CDP-DG(i-13:0/i-16:0); Coenzyme A; Cytidine monophosphate; Cytidine triphosphate; Dihydroxyacetone phosphate; Glycerol 3-phosphate; Hydrogen Ion; Isohexadecanoyl-CoA; Isotridecanoyl-CoA; LysoPA(i-13:0/0:0); NAD; NADH; PA(i-13:0/i-16:0); PG(16:0/16:0); PGP(i-13:0/i-16:0); Phosphate; Pyrophosphate; Water

## Summary
Cardiolipin (CL) is an important component of the inner mitochondrial membrane where it constitutes about 20% of the total lipid composition. It is essential for the optimal function of numerous enzymes that are involved in mitochondrial energy metabolism (Wikipedia). Cardiolipin biosynthesis occurs mainly in the mitochondria, but there also exists an alternative synthesis route for CDP-diacylglycerol that takes place in the endoplasmic reticulum. This second route may supplement this pathway. All membrane-localized enzymes are coloured dark green in the image. First, dihydroxyacetone phosphate (or glycerone phosphate) from glycolysis is used by the cytosolic enzyme glycerol-3-phosphate dehydrogenase [NAD(+)] to synthesize sn-glycerol 3-phosphate. Second, the mitochondrial outer membrane enzyme glycerol-3-phosphate acyltransferase esterifies an acyl-group to the sn-1 position of sn-glycerol 3-phosphate to form 1-acyl-sn-glycerol 3-phosphate (lysophosphatidic acid or LPA). Third, the enzyme 1-acyl-sn-glycerol-3-phosphate acyltransferase converts LPA into phosphatidic acid (PA or 1,2-diacyl-sn-glycerol 3-phosphate) by esterifying an acyl-group to the sn-2 position of the glycerol backbone. PA is then transferred to the inner mitochondrial membrane to continue cardiolipin synthesis. Fourth, magnesium-dependent phosphatidate cytidylyltransferase catalyzes the conversion of PA into CDP-diacylglycerol. Fifth, CDP-diacylglycerol--glycerol-3-phosphate 3-phosphatidyltransferase synthesizes phosphatidylglycerophosphate (PGP). Sixth, phosphatidylglycerophosphatase and protein-tyrosine phosphatase dephosphorylates PGP to form phosphatidylglycerol (PG). Last, cardiolipin synthase catalyzes the synthesis of cardiolipin by transferring a phosphatidyl group from a second CDP-diacylglycerol to PG. It requires a divalent metal cation cofactor.